Cyanoamino acid metabolism - Tateyamaria sp. SN6-1
KEGG pathway taty00460
Organism: Tateyamaria sp. SN6-1 (Prokaryotes > Bacteria > Alphaproteobacteria > Tateyamaria)
Genes are placed on KEGG's reference pathway by orthology. The organism may not use every step.
Only part of this genome's gene assignments is listed here.
Class: Metabolism > Metabolism of other amino acids

Reactions:
* Glycine <=> L-Serine. 5,10-Methylenetetrahydrofolate + Glycine + H2O <=> Tetrahydrofolate + L-Serine (R00945, EC 2.1.2.1). Catalysed by glycine hydroxymethyltransferase: glyA (ACERHN_05720).
